modelPtHT (jdtibochab/sensitivityAnalysis): Pentose phosphate pathway
Organism: Phaeodactylum tricornutum CCAP 1055/1
13 reactions and 12 genes.

1. Glucose 6-phosphate dehydrogenase (G6PDH2r), EC 1.1.1.363, 1.1.1.49
   NADP+ + D-Glucose 6-phosphate => H+ + NADPH + 6-phospho-D-glucono-1,5-lactone  (cytosol)
   Genes: Phatr3_EG02251

2. 6-phosphogluconolactonase (PGL), EC 3.1.1.31
   H2O + 6-phospho-D-glucono-1,5-lactone => H+ + 6-Phospho-D-gluconate  (cytosol)
   Genes: PHATRDRAFT_8691

3. Phosphogluconate dehydrogenase (GND), EC 1.1.1.351, 1.1.1.44
   NADP+ + 6-Phospho-D-gluconate => NADPH + CO2 + D-Ribulose 5-phosphate  (cytosol)
   Genes: PHATRDRAFT_26934

4. Ribulose 5-phosphate 3-epimerase (RPE), EC 5.1.3.1
   D-Ribulose 5-phosphate <=> D-Xylulose 5-phosphate  (cytosol)
   Genes: RPE2 [PHATRDRAFT_20015]

5. Transketolase (TKT1), EC 2.2.1.1
   Alpha-D-Ribose 5-phosphate + D-Xylulose 5-phosphate <=> Glyceraldehyde 3-phosphate + Sedoheptulose 7-phosphate  (cytosol)
   Genes: PHATRDRAFT_29260

6. Transaldolase (TALA), EC 2.2.1.2
   Glyceraldehyde 3-phosphate + Sedoheptulose 7-phosphate <=> D-Fructose 6-phosphate + D-Erythrose 4-phosphate  (cytosol)
   Genes: PHATRDRAFT_28222

7. Transketolase (TKT2), EC 2.2.1.1
   D-Erythrose 4-phosphate + D-Xylulose 5-phosphate <=> D-Fructose 6-phosphate + Glyceraldehyde 3-phosphate  (cytosol)
   Genes: PHATRDRAFT_29260

8. Phosphoketolase (fructose-6-phosphate utilizing) (PKETF)
   Phosphate + D-Fructose 6-phosphate => H2O + D-Erythrose 4-phosphate + Acetyl phosphate  (cytosol)
   Genes: PHATRDRAFT_36257

9. Phosphoketolase (xylulose-5-phosphate utilizing) (PKETX)
   Phosphate + D-Xylulose 5-phosphate => H2O + Glyceraldehyde 3-phosphate + Acetyl phosphate  (cytosol)
   Genes: PHATRDRAFT_36257

10. 6-phosphogluconate dehydrogenase (PGDHh), EC 1.1.1.351, 1.1.1.44
   NADP+ + 6-Phospho-D-gluconate => NADPH + CO2 + D-Ribulose 5-phosphate  (chloroplast)
   Genes: PHATRDRAFT_26934

11. Transaldolase (TALA_h), EC 2.2.1.2
   D-Fructose 6-phosphate + D-Erythrose 4-phosphate <=> Glyceraldehyde 3-phosphate + Sedoheptulose 7-phosphate  (chloroplast)
   Genes: PHATRDRAFT_16698 or FSA [PHATRDRAFT_20779]

12. Phosphopentomutase (PPM), EC 5.4.2, 5.4.2.2, 5.4.2.7
   Alpha-D-Ribose 1-phosphate <=> Alpha-D-Ribose 5-phosphate  (cytosol)
   Genes: PHATRDRAFT_16571

13. Phosphoribosylpyrophosphate synthetase (PRPPS), EC 2.7.6.1
   ATP + Alpha-D-Ribose 5-phosphate => H+ + AMP + 5-Phospho-alpha-D-ribose 1-diphosphate  (cytosol)
   Genes: PHATRDRAFT_9612 or Phatr3_EG02287

Genes: PHATRDRAFT_9612, Phatr3_EG02287, Phatr3_EG02251, PHATRDRAFT_26934, PHATRDRAFT_16698, FSA, PHATRDRAFT_16571, PHATRDRAFT_28222, RPE2, PHATRDRAFT_29260, PHATRDRAFT_36257, PHATRDRAFT_8691